# Cardiolipin Biosynthesis CL(15:0/i-18:0/24:0/24:0) (SMP0205367)

Organism: Homo sapiens
Category: Metabolite Pathway / Metabolic

## Description
Cardiolipin (CL) is an important component of the inner mitochondrial membrane where it constitutes about 20% of the total lipid composition. It is essential for the optimal function of numerous enzymes that are involved in mitochondrial energy metabolism (Wikipedia). Cardiolipin biosynthesis occurs mainly in the mitochondria, but there also exists an alternative synthesis route for CDP-diacylglycerol that takes place in the endoplasmic reticulum. This second route may supplement this pathway. All membrane-localized enzymes are coloured dark green in the image. First, dihydroxyacetone phosphate (or glycerone phosphate) from glycolysis is used by the cytosolic enzyme glycerol-3-phosphate dehydrogenase [NAD(+)] to synthesize sn-glycerol 3-phosphate. Second, the mitochondrial outer membrane enzyme glycerol-3-phosphate acyltransferase esterifies an acyl-group to the sn-1 position of sn-glycerol 3-phosphate to form 1-acyl-sn-glycerol 3-phosphate (lysophosphatidic acid or LPA). Third, the enzyme 1-acyl-sn-glycerol-3-phosphate acyltransferase converts LPA into phosphatidic acid (PA or 1,2-diacyl-sn-glycerol 3-phosphate) by esterifying an acyl-group to the sn-2 position of the glycerol backbone. PA is then transferred to the inner mitochondrial membrane to continue cardiolipin synthesis. Fourth, magnesium-dependent phosphatidate cytidylyltransferase catalyzes the conversion of PA into CDP-diacylglycerol. Fifth, CDP-diacylglycerol--glycerol-3-phosphate 3-phosphatidyltransferase synthesizes phosphatidylglycerophosphate (PGP). Sixth, phosphatidylglycerophosphatase and protein-tyrosine phosphatase dephosphorylates PGP to form phosphatidylglycerol (PG). Last, cardiolipin synthase catalyzes the synthesis of cardiolipin by transferring a phosphatidyl group from a second CDP-diacylglycerol to PG. It requires a divalent metal cation cofactor.

## Reactions among these elements
1. Dihydroxyacetone phosphate + NADH => Glycerol 3-phosphate + NAD; enzyme: Glycerol-3-phosphate dehydrogenase [NAD(+)], cytoplasmic (GPD1)
2. Pentadecanoyl-CoA + Glycerol 3-phosphate => Coenzyme A + LysoPA(15:0/0:0); enzyme: Glycerol-3-phosphate acyltransferase (GPAM), glycerol-3-phosphate acyltransferase

## Proteins
Glycerol-3-phosphate dehydrogenase [NAD(+)], cytoplasmic (GPD1, P21695); 1-Acyl-sn-glycerol-3-phosphate acyltransferase epsilon (AGPAT5, Q9NUQ2); Phosphatidate cytidylyltransferase 2 (CDS2, O95674); CDP-diacylglycerol--glycerol-3-phosphate 3-phosphatidyltransferase, mitochondrial (PGS1, Q32NB8); Phosphatidylglycerophosphatase and protein-tyrosine phosphatase 1 (PTPMT1, Q8WUK0); Cardiolipin synthase (CRLS1, Q9UJA2); Glycerol-3-phosphate acyltransferase

## Genes in the diagram
GPAM

## Metabolites
CDP-DG(24:0/24:0); Coenzyme A; Cytidine monophosphate; Cytidine triphosphate; Dihydroxyacetone phosphate; Glycerol 3-phosphate; Hydrogen Ion; Isooctadecanoyl-CoA; LysoPA(15:0/0:0); NAD; NADH; Pentadecanoyl-CoA; PG(16:0/16:0); Phosphate; Pyrophosphate; Water

## References
PMID 16678169, PMID 21173190, PMID 22409430, PMID 18238778, PMID 16460752, PMID 24549054, PMID 7772607, PMID 14702039, PMID 17974005